One subsystem of blankName (saracardoso/Metabolic_Models), a genome-scale metabolic model of Homo sapiens: 63 reactions and 99 genes.

reaction | equation | compartment | EC | gene rule | PMID
MAR06632 | NADP+ + retinol -> H+ + NADPH + retinal | endoplasmic reticulum | 1.1.1.300 | RDH11 or DHRS9 or RDH8 or RDH10 or RDH12 or DHRS3 | -
MAR06647 | H2O + NAD+ + retinal -> 2 H+ + NADH + retinoate | endoplasmic reticulum | 1.2.1.36 | ALDH1A2 or ALDH1A1 | -
MAR06658 | H+ + NADPH + O2 + retinoate -> 18-hydroxy-all-trans-retinoate + H2O + NADP+ | endoplasmic reticulum | 1.14.14.1 | CYP3A43 or CYP2D6 or CYP3A5 or CYP2C18 or CYP2E1 or CYP2J2 or CYP19A1 or CYP1B1 or CYP2C9 or CYP2C8 or CYP1A1 or CYP1A2 or CYP4B1 or CYP2U1 or CYP3A4 or CYP3A7 or CYP2C19 or CYP2S1 or CYP4F11 or CYP4Z1 or CYP4F12 or CYP4X1 or CYP4F8 or CYP2B6 or CYP2F1 or CYP2A13 or CYP2A7 or CYP2A6 | 12091498, 10823918
MAR06701 | H+ + NADPH + O2 + retinoate -> 4-hydroxy-all-trans-retinoate + H2O + NADP+ | endoplasmic reticulum | 1.14.-.- | CYP26A1 | -
MAR06703 | 4-hydroxy-all-trans-retinoate + H+ + NADPH + O2 -> 4-oxo-all-trans-retinoate + 2 H2O + NADP+ | endoplasmic reticulum | 1.14.-.- | CYP26B1 | -
MAR08713 | retinoate + UDP-glucuronate -> retinoyl-glucuronide + UDP | endoplasmic reticulum | 2.4.1.17 | UGT1A1 or UGT1A8 or UGT1A10 | -
MAR06649 | H+ + NADPH + O2 + retinal -> 4-OH-retinal + H2O + NADP+ | endoplasmic reticulum | 1.14.14.1 | CYP1A2 | 9647871
MAR06650 | retinal -> 9-cis-retinal | endoplasmic reticulum | - | RBP2 or RBP1 | 9647871
MAR06652 | 9-cis-retinal + H2O + NAD+ <-> 9-cis-retinoate + 2 H+ + NADH | endoplasmic reticulum | 1.2.1.36 | ALDH1A2 or ALDH1A1 | 11007799, 11279029, 10559215
MAR06660 | 9-cis-retinoate -> retinoate | endoplasmic reticulum | - | - | 9647871 Closed in the default model.
MAR06665 | 9-cis-retinoate + NADPH + O2 -> 4-oxo-9-cis-retinoate + H+ + H2O + NADP+ | endoplasmic reticulum | 1.14.-.- | CYP26B1 | 12091498, 10823918
MAR06669 | 4-oxo-9-cis-retinoate + UDP-glucuronate -> 4-oxo-9-cis-retinoyl-beta-glucuronide + UDP | endoplasmic reticulum | 2.4.1.17 | UGT2B10 or UGT2A3 or UGT2B28 or UGT3A1 or UGT2B4 or UGT1A6 or UGT3A2 or UGT2B7 or UGT2A1 or UGT2B15 or UGT2B17 or UGT2B11 or UGT1A5 or UGT1A9 or UGT1A1 or UGT1A8 or UGT1A10 or UGT1A3 or UGT1A7 or UGT1A4 | 8295481
MAR06654 | 9-cis-retinal + H+ + NADPH + O2 -> 4-OH-9-cis-retinal + H2O + NADP+ | endoplasmic reticulum | 1.14.14.1 | CYP1A2 | 9647871
MAR06656 | 4-OH-9-cis-retinal + H+ + NADPH + O2 -> 4-oxo-9-cis-retinal + 2 H2O + NADP+ | endoplasmic reticulum | 1.14.14.1 | CYP1A2 | -
MAR06673 | 13-cis-retinal <-> retinal | endoplasmic reticulum | - | - | 9647871
MAR06633 | NAD+ + retinol -> H+ + NADH + retinal | endoplasmic reticulum | 1.1.1.1, 1.1.1.105 | HSD17B6 or RDH5 or ADHFE1 or SDR16C5 or ADH6 or ADH1A or ADH7 or ADH1B or ADH5 or ADH4 or ADH1C | - Closed in the default model.
MAR06636 | H2O + retinyl-ester -> H+ + retinol + fatty acid pool | cytosol | 3.1.1.1, 3.1.1.3 | PNPLA4 or LIPE or PNPLA3 or LIPG or AADAC or DAGLA or RBP4 or CES5A or DAGLB or LIPC or CEL or CES3 or CES2 or PNLIP or PNPLA2 or LIPF or PNLIPRP1 or CES1 or PNLIPRP3 or PNLIPRP2 | - Closed in the default model.
MAR06630 | NADP+ + retinol -> H+ + NADPH + retinal | cytosol | 1.1.1.300 | RDH11 or DHRS9 or RDH8 or RDH10 or RDH12 or DHRS3 | -
MAR06646 | H2O + NAD+ + retinal -> 2 H+ + NADH + retinoate | cytosol | 1.2.1.36 | ALDH1A2 or ALDH1A1 | - Closed in the default model.
MAR06657 | H+ + NADPH + O2 + retinoate -> 18-hydroxy-all-trans-retinoate + H2O + NADP+ | cytosol | 1.14.14.1 | CYP3A43 or CYP2D6 or CYP3A5 or CYP2C18 or CYP2E1 or CYP2J2 or CYP19A1 or CYP1B1 or CYP2C9 or CYP2C8 or CYP1A1 or CYP1A2 or CYP4B1 or CYP2U1 or CYP3A4 or CYP3A7 or CYP2C19 or CYP2S1 or CYP4F11 or CYP4Z1 or CYP4F12 or CYP4X1 or CYP4F8 or CYP2B6 or CYP2F1 or CYP2A13 or CYP2A7 or CYP2A6 | 12091498, 10823918
MAR06700 | H+ + NADPH + O2 + retinoate -> 4-hydroxy-all-trans-retinoate + H2O + NADP+ | cytosol | 1.14.-.- | CYP26A1 | -
MAR06702 | 4-hydroxy-all-trans-retinoate + H+ + NADPH + O2 -> 4-oxo-all-trans-retinoate + 2 H2O + NADP+ | cytosol | 1.14.-.- | CYP26B1 | -
MAR08698 | 2 H+ + NADPH + retinoate -> H2O + NADP+ + retinal | cytosol | - | - | - Closed in the default model.
MAR06648 | H+ + NADPH + O2 + retinal -> 4-OH-retinal + H2O + NADP+ | cytosol | 1.14.14.1 | CYP1A2 | 9647871
MAR06651 | retinal -> 11-cis-retinal | cytosol | - | RBP2 or RBP1 | -
MAR06638 | 11-cis-retinal + H+ + NADH <-> 11-cis-retinol + NAD+ | cytosol | 1.1.1.105 | HSD17B6 or RDH5 or RDH16 or RLBP1 or DHRS4 or SDR16C5 or DHRS4L2 or RBP3 | -
MAR08711 | 11-cis-retinol -> retinol | cytosol | - | - | - Closed in the default model.
MAR06631 | NAD+ + retinol -> H+ + NADH + retinal | cytosol | 1.1.1.1, 1.1.1.105 | HSD17B6 or RDH5 or ADHFE1 or SDR16C5 or ADH6 or ADH1A or ADH7 or ADH1B or ADH5 or ADH4 or ADH1C | - Closed in the default model.
MAR06690 | APE + H+ + H2O <-> PE-LD pool + retinal | cytosol | - | - | -
MAR06691 | A2PE-H2 + H2O <-> APE + H+ + retinal | cytosol | - | - | -
MAR06634 | NADPH + O2 + retinol -> 4-oxoretinol + H+ + H2O + NADP+ | cytosol | 1.14.-.- | CYP26A1 | -
MAR06641 | H+ + NADPH + O2 + retinol -> 4-hydroxyvitamin A1 + H2O + NADP+ | cytosol | 1.14.-.- | CYP26B1 | 9581846
MAR06643 | retinol -> 9-cis-retinol | cytosol | - | RBP2 or RBP1 | -
MAR06645 | retinol -> 13-cis-retinol | cytosol | - | RBP2 or RBP1 | -
MAR08710 | 13-cis-retinal + H+ + NADH <-> 13-cis-retinol + NAD+ | cytosol | 1.1.1.315 | RDH5 | -
MAR08709 | 11-cis-retinal + H+ + NADPH -> 11-cis-retinol + NADP+ | cytosol | 1.1.1.105 | HSD17B6 or RDH5 or RDH16 or RLBP1 or DHRS4 or SDR16C5 or DHRS4L2 or RBP3 | - Closed in the default model.
MAR08700 | H+ + NADPH + O2 + retinoate -> 4-hydroxyretinoic acid + H2O + NADP+ | cytosol | - | CYP2J2 or CYP2C9 or CYP2C8 | - Closed in the default model.
MAR06637 | H2O + retinyl-ester -> 11-cis-retinol + H+ + fatty acid pool | cytosol | 3.1.1.64 | RPE65 | - Closed in the default model.
MAR06642 | H+ + NADPH + O2 + retinol -> 4-hydroxyvitamin A1 + H2O + NADP+ | endoplasmic reticulum | 1.14.-.- | CYP26B1 | 9581846
MAR06644 | 9-cis-retinal + H+ + NADH -> 9-cis-retinol + NAD+ | cytosol | 1.1.1.105 | HSD17B6 or RDH5 or RDH16 or RLBP1 or DHRS4 or SDR16C5 or DHRS4L2 or RBP3 | - Closed in the default model.
MAR06653 | 9-cis-retinal + H+ + NADPH + O2 -> 4-OH-9-cis-retinal + H2O + NADP+ | cytosol | 1.14.14.1 | CYP1A2 | 9647871 Closed in the default model.
MAR06655 | 4-OH-9-cis-retinal + H+ + NADPH + O2 -> 4-oxo-9-cis-retinal + 2 H2O + NADP+ | cytosol | 1.14.14.1 | CYP1A2 | -
MAR06659 | 9-cis-retinoate -> retinoate | cytosol | - | - | 9647871 Closed in the default model.
MAR06664 | 9-cis-retinoate + NADPH + O2 -> 4-oxo-9-cis-retinoate + H+ + H2O + NADP+ | cytosol | 1.14.-.- | CYP26B1 | 12091498, 10823918
MAR06668 | 4-oxo-9-cis-retinoate + UDP-glucuronate <-> 4-oxo-9-cis-retinoyl-beta-glucuronide + UDP | cytosol | 2.4.1.17 | UGT2B10 or UGT2A3 or UGT2B28 or UGT3A1 or UGT2B4 or UGT1A6 or UGT3A2 or UGT2B7 or UGT2A1 or UGT2B15 or UGT2B17 or UGT2B11 or UGT1A5 or UGT1A9 or UGT1A1 or UGT1A8 or UGT1A10 or UGT1A3 or UGT1A7 or UGT1A4 | 8295481
MAR06672 | 13-cis-retinal -> retinal | cytosol | - | - | 9647871 Closed in the default model.
MAR06674 | 13-cis-retinal + H2O + NAD+ -> 2 H+ + NADH + retinoate | endoplasmic reticulum | 1.2.1.36 | ALDH1A2 or ALDH1A1 | 10559215 Closed in the default model.
MAR06675 | 13-cis-retinal + H2O + NAD+ -> 13-cis-retinoate + 2 H+ + NADH | cytosol | 1.2.1.36 | ALDH1A2 or ALDH1A1 | 10559215, 11007799 Closed in the default model.
MAR06661 | 13-cis-retinoate -> retinoate | cytosol | - | GSTM1 | 9647871 Closed in the default model.
MAR06679 | 13-cis-retinoate + UDP-glucuronate -> 13-cis-retinoyl-glucuronide + UDP | cytosol | 2.4.1.17 | UGT2B10 or UGT2A3 or UGT2B28 or UGT3A1 or UGT2B4 or UGT1A6 or UGT3A2 or UGT2B7 or UGT2A1 or UGT2B15 or UGT2B17 or UGT2B11 or UGT1A5 or UGT1A9 or UGT1A1 or UGT1A8 or UGT1A10 or UGT1A3 or UGT1A7 or UGT1A4 | 10702251 Closed in the default model.
MAR06687 | 13-cis-retinoate + H+ + NADPH + O2 -> 5,8-epoxy-13-cis-retinoate + H2O + NADP+ | cytosol | 1.14.-.- | CYP26B1 | 11221542
MAR06676 | 13-cis-retinal + H2O + NAD+ -> 13-cis-retinoate + 2 H+ + NADH | endoplasmic reticulum | 1.2.1.36 | ALDH1A2 or ALDH1A1 | 10559215, 11007799 Closed in the default model.
MAR06662 | 13-cis-retinoate -> retinoate | endoplasmic reticulum | - | - | 9647871 Closed in the default model.
MAR06680 | 13-cis-retinoate + UDP-glucuronate -> 13-cis-retinoyl-beta-D-glucuronide + UDP | endoplasmic reticulum | 2.4.1.17 | UGT2B10 or UGT2A3 or UGT2B28 or UGT3A1 or UGT2B4 or UGT1A6 or UGT3A2 or UGT2B7 or UGT2A1 or UGT2B15 or UGT2B17 or UGT2B11 or UGT1A5 or UGT1A9 or UGT1A1 or UGT1A8 or UGT1A10 or UGT1A3 or UGT1A7 or UGT1A4 | 10702251
MAR06682 | 13-cis-retinoate + H+ + NADPH + O2 -> 4-oxo-13-cis-retinoate + H2O + NADP+ | endoplasmic reticulum | 1.14.-.- | CYP26B1 | 12091498, 10823918
MAR08717 | 13-cis-retinoate + UDP-glucuronate -> 13-cis-retinoyl-glucuronide + UDP | endoplasmic reticulum | 2.4.1.17 | UGT1A1 or UGT1A8 or UGT1A10 | -
MAR06677 | 13-cis-retinal + H+ + NADPH + O2 -> 4-OH-13-cis-retinal + H2O + NADP+ | cytosol | 1.14.-.- | CYP26A1 | 9647871
MAR06678 | 13-cis-retinal + H+ + NADPH + O2 -> 4-OH-13-cis-retinal + H2O + NADP+ | endoplasmic reticulum | 1.14.-.- | CYP26A1 | 9647871
MAR06692 | A2PE-H2 + FAD <-> A2PE + FADH2 | cytosol | - | - | -
MAR06693 | A2PE + H2O <-> H+ + N-retinylidene-N-retinylethanolamine + phosphatidate-LD-PE pool | cytosol | - | - | -
MAR08697 | beta-carotene + O2 -> 2 retinal | cytosol | 3.1.6.14 | BCO1 | -
MAR08699 | 13-cis-retinal + H2O + NADP+ -> 13-cis-retinoate + 2 H+ + NADPH | cytosol | - | - | - Closed in the default model.
MAR08702 | 9-cis-retinal -> retinal | cytosol | - | - | - Closed in the default model.

Genes: RDH11, DHRS9, RDH8, RDH10, RDH12, DHRS3, HSD17B6, RDH5, ADHFE1, SDR16C5, ADH6, ADH1A, ADH7, ADH1B, ADH5, ADH4, ADH1C, CYP26A1, PNPLA4, LIPE, PNPLA3, LIPG, AADAC, DAGLA, RBP4, CES5A, DAGLB, LIPC, CEL, CES3, CES2, PNLIP, PNPLA2, LIPF, PNLIPRP1, CES1, PNLIPRP3, PNLIPRP2, RPE65, RDH16, RLBP1, DHRS4, DHRS4L2, RBP3, CYP26B1, RBP2, RBP1, ALDH1A2, ALDH1A1, CYP1A2, CYP3A43, CYP2D6, CYP3A5, CYP2C18, CYP2E1, CYP2J2, CYP19A1, CYP1B1, CYP2C9, CYP2C8, CYP1A1, CYP4B1, CYP2U1, CYP3A4, CYP3A7, CYP2C19, CYP2S1, CYP4F11, CYP4Z1, CYP4F12, CYP4X1, CYP4F8, CYP2B6, CYP2F1, CYP2A13, CYP2A7, CYP2A6, GSTM1, UGT2B10, UGT2A3, UGT2B28, UGT3A1, UGT2B4, UGT1A6, UGT3A2, UGT2B7, UGT2A1, UGT2B15, UGT2B17, UGT2B11, UGT1A5, UGT1A9, UGT1A1, UGT1A8, UGT1A10, UGT1A3, UGT1A7, UGT1A4, BCO1

Subsystem: Retinol metabolism